One subsystem of Path2Models BMID000000140350, a genome-scale metabolic model of Clavibacter michiganensis subsp. michiganensis (strain NCPPB 382): 3 reactions and 2 genes.
The model assigns no subsystems; reactions are grouped by the KEGG pathway of their KEGG reaction, so a group may be only a fragment of its pathway. Arrows are two-way because the pipeline did not curate directions.

- 1-phenanthrol + CH3-R ⇌ L-argininium(1+) + 1-methoxyphenanthrene in the intracellular. R05657 (EC 2.1.1.-), encoded by CMM_0994 or CMM_1709.
- CH3-R + 1-Hydroxy-6-methoxypyrene ⇌ 1,6-Dimethoxypyrene + L-argininium(1+) in the intracellular. R09180 (EC 2.1.1.-), encoded by CMM_0994 or CMM_1709.
- H(+) + S-adenosyl-L-homocysteine + 1-Methoxypyrene ⇌ S-adenosyl-L-methionine + 1-Hydroxypyrene in the intracellular. R09177 (EC 2.1.1.-), encoded by CMM_0994 or CMM_1709.

Subsystem: Polycyclic aromatic hydrocarbon degradation